Fatty acid elongation in Lactobacillus gasseri
Subsystem of Lactobacillus gasseri strain 494_LGAS (Tjmoutinho/Lactobacillus), a genome-scale metabolic model of Lactobacillus gasseri. It holds 6 reactions and 1 gene.
The model file names no subsystems; reactions are grouped by the subsystem or pathway that their identifiers have in BiGG, VMH, KEGG or MetaCyc, so a group may be only a fragment of its pathway.

reaction | equation | compartment | EC | gene rule | PMID
Hexanoyl-CoA:acetyl-CoA C-acyltransferase | Acetyl-CoA + Hexanoyl-CoA <-> CoA + 3-Oxooctanoyl-CoA | cytosol | 2.3.1.16 | 1596__SBML_DOT!SBML_DOT__peg_._623 | -
Octanoyl-CoA:acetyl-CoA C-acyltransferase | Acetyl-CoA + Octanoyl-CoA <-> CoA + 3-Oxodecanoyl-CoA | cytosol | 2.3.1.16 | 1596__SBML_DOT!SBML_DOT__peg_._623 | -
myristoyl-CoA:acetylCoA C-myristoyltransferase | Acetyl-CoA + Myristoyl-CoA <-> CoA + 3-Oxopalmitoyl-CoA | cytosol | 2.3.1.155, 2.3.1.16 | 1596__SBML_DOT!SBML_DOT__peg_._623 | -
Decanoyl-CoA:acetyl-CoA C-acyltransferase | Acetyl-CoA + Decanoyl-CoA <-> CoA + 3-Oxododecanoyl-CoA | cytosol | 2.3.1.16 | 1596__SBML_DOT!SBML_DOT__peg_._623 | -
butanoyl-CoA:acetyl-CoA C-butanoyltransferase | Acetyl-CoA + Butyryl-CoA <-> CoA + 3-Oxohexanoyl-CoA | cytosol | 2.3.1.16, 2.3.1.9 | 1596__SBML_DOT!SBML_DOT__peg_._623 or 1596__SBML_DOT!SBML_DOT__peg_._623 | -
Lauroyl-CoA:acetyl-CoA C-acyltransferase | Acetyl-CoA + Lauroyl-CoA <-> CoA + 3-Oxotetradecanoyl-CoA | cytosol | 2.3.1.16 | 1596__SBML_DOT!SBML_DOT__peg_._623 | -